A KEGG organism pathway
Organism: Bacillus subtilis XF-1 (Prokaryotes > Bacteria > Bacilli > Bacillus)
Genes are placed on KEGG's reference pathway by orthology. The organism may not use every step.

Reactions
D-Fructose 6-phosphate <=> D-Mannose 6-phosphate. D-Mannose 6-phosphate <=> D-Fructose 6-phosphate (R00772, EC 5.3.1.8). Catalysed by mannose-6-phosphate isomerase: pmi (C663_3473), manA (C663_1233), gmuF (C663_0570).
D-Fructose => D-Fructose 6-phosphate. ATP + D-Fructose <=> ADP + D-Fructose 6-phosphate (R00760, EC 2.7.1.4). Catalysed by fructokinase: C663_0569, C663_0635.
D-Fructose 6-phosphate => D-Fructose 1,6-bisphosphate. ATP + D-Fructose 6-phosphate <=> ADP + D-Fructose 1,6-bisphosphate (R00756, EC 2.7.1.11). Catalysed by 6-phosphofructokinase 1: pfkA (C663_2764).
D-Fructose 1,6-bisphosphate => D-Fructose 6-phosphate. D-Fructose 1,6-bisphosphate + H2O <=> D-Fructose 6-phosphate + Orthophosphate (R00762, EC 3.1.3.11). Catalysed by fructose-1,6-bisphosphatase II: ywjI (C663_3609); fructose-1,6-bisphosphatase III: fbp (C663_3933).
D-Fructose 1,6-bisphosphate <=> D-Glyceraldehyde 3-phosphate. D-Fructose 1,6-bisphosphate <=> Glycerone phosphate + D-Glyceraldehyde 3-phosphate (R01068, EC 4.1.2.13). Catalysed by fructose-bisphosphate aldolase, class II: fbaA (C663_3612).
D-Glyceraldehyde 3-phosphate <=> Glycerone phosphate (R01015, EC 5.3.1.1). Catalysed by triosephosphate isomerase (TIM): tpiA (C663_3272).
D-Fructose 1-phosphate <=> Glycerone phosphate + D-Glyceraldehyde (R02568, EC 4.1.2.13). Catalysed by fructose-bisphosphate aldolase, class II: fbaA.
D-Fructose 1-phosphate => D-Fructose 1,6-bisphosphate. ATP + D-Fructose 1-phosphate <=> ADP + D-Fructose 1,6-bisphosphate (R13203, EC 2.7.1.56). Catalysed by 1-phosphofructokinase: fruK (C663_1481).
D-Fructose => D-Fructose 1-phosphate. Protein N(pi)-phospho-L-histidine + D-Fructose <=> Protein histidine + D-Fructose 1-phosphate (R03232, EC 2.7.1.202). Catalysed by fructose PTS system EIIBC or EIIC component: fruA (C663_1482); fructose PTS system EIID component: levG (C663_2538); fructose PTS system EIIA component: levD (C663_2541); fructose PTS system EIIB component: levE (C663_2540); fructose PTS system EIIC component: levF (C663_2539).
D-Mannose => D-Mannose 6-phosphate. Protein N(pi)-phospho-L-histidine + D-Mannose <=> Protein histidine + D-Mannose 6-phosphate (R02630, EC 2.7.1.191). Catalysed by mannose PTS system EIIBCA component: manP (C663_1232).
1,4-beta-D-Mannan => D-Mannose. 1,4-beta-D-Mannan + (n-1) H2O <=> n D-Mannose (R01332, EC 3.2.1.78). Catalysed by mannan endo-1,4-beta-mannosidase: gmuG (C663_0571).
Fructan => D-Fructose. Fructan(n+1) + H2O <=> D-Fructose + Fructan(n) (R00879, EC 3.2.1.80). Catalysed by fructan beta-fructosidase: sacC (C663_2537).
L-Rhamnose <=> L-Rhamnulose (R02437, EC 5.3.1.14). Catalysed by L-rhamnose isomerase: rhaA (C663_2971).
L-Rhamnulose => L-Rhamnulose 1-phosphate. ATP + L-Rhamnulose <=> ADP + L-Rhamnulose 1-phosphate (R03014, EC 2.7.1.5). Catalysed by rhamnulokinase: rhaB (C663_2973).
D-Sorbitol <=> D-Fructose. D-Sorbitol + NAD+ <=> D-Fructose + NADH + H+ (R00875, EC 1.1.1.14). Catalysed by L-iditol 2-dehydrogenase: gutB (C663_0633).
alpha-D-Glucose <=> D-Fructose (R00878, EC 5.3.1.5). Catalysed by xylose isomerase: xylA (C663_1815).
D-Allose 6-phosphate <=> D-Allulose 6-phosphate (R09030, EC 5.3.1.6). Catalysed by ribose 5-phosphate isomerase B: ywlF (C663_3591).
Mannitol => D-Mannitol 1-phosphate. Protein N(pi)-phospho-L-histidine + Mannitol <=> Protein histidine + D-Mannitol 1-phosphate (R02704, EC 2.7.1.197). Catalysed by mannitol PTS system EIIA component: mtlF (C663_0392); mannitol PTS system EIICBA or EIICB component: mtlA (C663_0391).

The pathway described above: Fructose and mannose metabolism - Bacillus subtilis XF-1
KEGG pathway bsx00051
Class: Metabolism > Carbohydrate metabolism
